# Metabolic pathways - Rhizobium sp. S41 (part 7 of 9)
KEGG pathway rhv01100
Organism: Rhizobium sp. S41 (Prokaryotes > Bacteria > Alphaproteobacteria > Rhizobium)
Genes are placed on KEGG's reference pathway by orthology. The organism may not use every step.

[Further reactions]
- Long-chain acyl-[acyl-carrier protein] <=> 5'-Methylthioadenosine. Acyl-[acyl-carrier protein] + S-Adenosyl-L-methionine <=> Acyl-carrier protein + 5'-Methylthioadenosine + N-Acyl-L-homoserine lactone (R08940, EC 2.3.1.184). Catalysed by acyl homoserine lactone synthase: BA939_15190.
- Succinate semialdehyde <=> 2,4-Dihydroxyhept-2-enedioate. Succinate semialdehyde + Pyruvate <=> 2,4-Dihydroxyhept-2-enedioate (R01647, EC 4.1.2.52). Catalysed by 4-hydroxy-2-oxoheptanedioate aldolase: BA939_14280.
- 2-Hydroxy-6-oxoocta-2,4,7-trienoate <=> 3-Vinylcatechol. 3-Vinylcatechol + Oxygen <=> 2-Hydroxy-6-oxoocta-2,4,7-trienoate (R05404, EC 1.13.11.2). Catalysed by catechol 2,3-dioxygenase: BA939_12940, BA939_13720.
- 2-Methylpropanoyl-CoA <=> 2-Methylprop-2-enoyl-CoA. 2-Methylpropanoyl-CoA + Acceptor <=> 2-Methylprop-2-enoyl-CoA + Reduced acceptor (R02661, EC 1.3.8.1, 1.3.8.7). Catalysed by butyryl-CoA dehydrogenase: BA939_24655; acyl-CoA dehydrogenase: BA939_07465.
- 2-Methylprop-2-enoyl-CoA <=> (S)-3-Hydroxyisobutyryl-CoA. 2-Methylprop-2-enoyl-CoA + H2O <=> (S)-3-Hydroxyisobutyryl-CoA (R04224, EC 4.2.1.17). Catalysed by enoyl-CoA hydratase: BA939_10290; 3-hydroxyacyl-CoA dehydrogenase / enoyl-CoA hydratase / 3-hydroxybutyryl-CoA epimerase: BA939_11090.
- (S)-3-Hydroxyisobutyrate <=> (S)-Methylmalonate semialdehyde. (S)-3-Hydroxyisobutyrate + NAD+ <=> (S)-Methylmalonate semialdehyde + NADH + H+ (R05066, EC 1.1.1.31). Catalysed by 3-hydroxyisobutyrate dehydrogenase: BA939_20455.
- (S)-Methylmalonate semialdehyde <=> Propanoyl-CoA. (S)-Methylmalonate semialdehyde + CoA + NAD+ <=> Propanoyl-CoA + CO2 + NADH + H+ (R00935, EC 1.2.1.27). Catalysed by malonate-semialdehyde dehydrogenase (acetylating) / methylmalonate-semialdehyde dehydrogenase: BA939_09735.
- (S)-Methylmalonate semialdehyde <=> Methylmalonate. (S)-Methylmalonate semialdehyde + NAD+ + H2O <=> Methylmalonate + NADH + H+ (R03869, EC 1.2.1.3). Catalysed by aldehyde dehydrogenase (NAD+): BA939_16815, BA939_19060.
- (S)-Methylmalonate semialdehyde <=> L-3-Aminoisobutanoate. L-Alanine + (S)-Methylmalonate semialdehyde <=> Pyruvate + L-3-Aminoisobutanoate (R04187, EC 2.6.1.18). Catalysed by beta-alanine--pyruvate transaminase: BA939_18570.
- 2-Methylpropanoyl-CoA <=> [Dihydrolipoyllysine-residue (2-methylpropanoyl)transferase] S-(2-methylpropanoyl)dihydrolipoyllysine. 2-Methylpropanoyl-CoA + Enzyme N6-(dihydrolipoyl)lysine <=> CoA + [Dihydrolipoyllysine-residue (2-methylpropanoyl)transferase] S-(2-methylpropanoyl)dihydrolipoyllysine (R02662, EC 2.3.1.168). Catalysed by 2-oxoisovalerate dehydrogenase E2 component (dihydrolipoyl transacylase): BA939_24670.
- D-Phenylalanine <=> Phenylpyruvate. D-Phenylalanine + H2O + Quinone <=> Phenylpyruvate + Ammonia + Hydroquinone (R01374, EC 1.4.5.1). Catalysed by D-amino-acid dehydrogenase: BA939_18405.
- D-Phenylalanine <=> Phenylpyruvate. D-Phenylalanine + 2-Oxoglutarate <=> Phenylpyruvate + D-Glutamate (R01582, EC 2.6.1.21). Catalysed by D-alanine transaminase: BA939_06985.
- 2-Phenylacetamide <=> Phenylacetic acid. 2-Phenylacetamide + H2O <=> Phenylacetic acid + Ammonia (R02540, EC 3.5.1.4). Catalysed by amidase: BA939_21295.
- 3-Fumarylpyruvate <=> Fumarate + Pyruvate. 3-Fumarylpyruvate + H2O <=> Fumarate + Pyruvate (R01085, EC 3.7.1.20). Catalysed by fumarylpyruvate hydrolase: BA939_01940.
- L-Phenylalanine <=> N-Acetyl-L-phenylalanine. Acetyl-CoA + L-Phenylalanine <=> CoA + N-Acetyl-L-phenylalanine (R00693, EC 2.3.1.53). Catalysed by L-phenylalanine/L-methionine N-acetyltransferase: BA939_04895.
- L-Phenylalanine <=> 2-Phenylacetamide. L-Phenylalanine + Oxygen <=> 2-Phenylacetamide + CO2 (R00698, EC 1.11.1.21). Catalysed by catalase-peroxidase: BA939_17690.
- Mandelonitrile <=> Prunasin. Prunasin + H2O <=> Mandelonitrile + D-Glucose (R02558, EC 3.2.1.21). Catalysed by beta-glucosidase: BA939_25675.
- Prunasin <=> Amygdalin. Prunasin + D-Glucose <=> Amygdalin + H2O (R02985, EC 3.2.1.21). Catalysed by beta-glucosidase: BA939_25675.
- Quercetin <=> Isoquercitrin. Isoquercitrin + H2O <=> Quercetin + beta-D-Glucose (R13065, EC 3.2.1.21). Catalysed by beta-glucosidase: BA939_25675.
- 4-Coumaryl alcohol <=> p-Hydroxyphenyl lignin (R04007, EC 1.11.1.21). Catalysed by catalase-peroxidase: BA939_17690.
- Coniferyl alcohol <=> Guaiacyl lignin (R02596, EC 1.11.1.21). Catalysed by catalase-peroxidase: BA939_17690.
- Sinapyl alcohol <=> Syringyl lignin (R03919, EC 1.11.1.21). Catalysed by catalase-peroxidase: BA939_17690.
- Itaconate <=> Itaconyl-CoA. ATP + Itaconate + CoA <=> ADP + Orthophosphate + Itaconyl-CoA (R02404, EC 6.2.1.5). Catalysed by succinyl-CoA synthetase alpha subunit: BA939_07780; succinyl-CoA synthetase beta subunit: BA939_07785.
- Glycerone phosphate <=> Methylglyoxal. Glycerone phosphate <=> Methylglyoxal + Orthophosphate (R01016, EC 4.2.3.3). Catalysed by methylglyoxal synthase: BA939_09650.
- 2-Deoxy-5-keto-D-gluconic acid 6-phosphate <=> 2-Deoxy-5-keto-D-gluconic acid. 2-Deoxy-5-keto-D-gluconic acid + ATP <=> 2-Deoxy-5-keto-D-gluconic acid 6-phosphate + ADP (R05661, EC 2.7.1.92). Catalysed by 5-dehydro-2-deoxygluconokinase: BA939_25825.
- D-Fructose 6-phosphate <=> D-Fructose 1,6-bisphosphate. Diphosphate + D-Fructose 6-phosphate <=> Orthophosphate + D-Fructose 1,6-bisphosphate (R00764, EC 2.7.1.90). Catalysed by diphosphate-dependent phosphofructokinase: BA939_05040.
- D-Ribulose 5-phosphate <=> D-Ribulose. ATP + D-Ribulose <=> ADP + D-Ribulose 5-phosphate (R01526, EC 2.7.1.47). Catalysed by D-ribulokinase: BA939_19150, BA939_25535.
- D-Ribulose <=> Ribitol. Ribitol + NAD+ <=> D-Ribulose + NADH + H+ (R01895, EC 1.1.1.56). Catalysed by ribitol 2-dehydrogenase: BA939_19155.
- GTP <=> GMP. GTP + H2O <=> GMP + Diphosphate (R00426, EC 3.6.1.9). Catalysed by nucleoside triphosphate diphosphatase: BA939_02395.
- GTP <=> Guanosine 3'-diphosphate 5'-triphosphate. ATP + GTP <=> AMP + Guanosine 3'-diphosphate 5'-triphosphate (R00429, EC 2.7.6.5). Catalysed by GTP diphosphokinase / guanosine-3',5'-bis(diphosphate) 3'-diphosphatase: BA939_00035.
- Guanosine 3'-diphosphate 5'-triphosphate <=> Guanosine 3',5'-bis(diphosphate). Guanosine 3'-diphosphate 5'-triphosphate + H2O <=> Guanosine 3',5'-bis(diphosphate) + Orthophosphate (R03409, EC 3.6.1.11, 3.6.1.40). Catalysed by exopolyphosphatase / guanosine-5'-triphosphate,3'-diphosphate pyrophosphatase: BA939_00600, BA939_12030.
- Guanosine 3',5'-bis(diphosphate) <=> GDP. Guanosine 3',5'-bis(diphosphate) + H2O <=> GDP + Diphosphate (R00336, EC 3.1.7.2). Catalysed by GTP diphosphokinase / guanosine-3',5'-bis(diphosphate) 3'-diphosphatase: BA939_00035.
- GDP <=> GTP. GTP + Pyruvate <=> GDP + Phosphoenolpyruvate (R00430, EC 2.7.1.40). Catalysed by pyruvate kinase: BA939_23205.
- GTP <=> 3',5'-Cyclic GMP. GTP <=> 3',5'-Cyclic GMP + Diphosphate (R00434, EC 4.6.1.1). Catalysed by adenylate cyclase: BA939_00625, BA939_07505, BA939_21020.
- Guanine <=> GMP. GMP + Diphosphate <=> Guanine + 5-Phospho-alpha-D-ribose 1-diphosphate (R01229, EC 2.4.2.22, 2.4.2.8). Catalysed by hypoxanthine phosphoribosyltransferase: BA939_24070; xanthine phosphoribosyltransferase: BA939_03335.
- Xanthine <=> Xanthosine 5'-phosphate. Xanthosine 5'-phosphate + Diphosphate <=> Xanthine + 5-Phospho-alpha-D-ribose 1-diphosphate (R02142, EC 2.4.2.22, 2.4.2.8). Catalysed by hypoxanthine phosphoribosyltransferase: BA939_24070; xanthine phosphoribosyltransferase: BA939_03335.
- Xanthosine 5'-phosphate <=> Xanthosine. Xanthosine 5'-phosphate + H2O <=> Xanthosine + Orthophosphate (R02719, EC 3.1.3.5). Catalysed by 5'/3'-nucleotidase: BA939_03120; 5'-nucleotidase / UDP-sugar diphosphatase: BA939_23165.
- Xanthosine <=> Xanthine. Xanthosine + Orthophosphate <=> Xanthine + alpha-D-Ribose 1-phosphate (R02297, EC 2.4.2.1). Catalysed by purine-nucleoside phosphorylase: BA939_09395.
- dGTP <=> dGMP. dGTP + H2O <=> dGMP + Diphosphate (R01855, EC 3.6.1.-). Catalysed by XTP/dITP diphosphohydrolase: BA939_10310.
- dGTP <=> Deoxyguanosine. dGTP + H2O <=> Deoxyguanosine + Triphosphate (R01856, EC 3.1.5.1). Catalysed by dGTPase: BA939_03170.
- Deoxyguanosine <=> dGMP. dGMP + H2O <=> Deoxyguanosine + Orthophosphate (R01968, EC 3.1.3.5, 3.1.3.89). Catalysed by 5'/3'-nucleotidase: BA939_03120; 5'-nucleotidase: BA939_00150, BA939_14380; 5'-nucleotidase / UDP-sugar diphosphatase: BA939_23165.
- Deoxyguanosine <=> Guanine. Deoxyguanosine + Orthophosphate <=> Guanine + 2-Deoxy-D-ribose 1-phosphate (R01969, EC 2.4.2.1). Catalysed by purine-nucleoside phosphorylase: BA939_09395.
- Dihydrofolate <=> Folate. Dihydrofolate + NAD+ <=> Folate + NADH + H+ (R02235, EC 1.5.1.3). Catalysed by dihydrofolate reductase: BA939_04745.
- Folate <=> Tetrahydrofolate. Tetrahydrofolate + 2 NAD+ <=> Folate + 2 NADH + 2 H+ (R00937, EC 1.5.1.3). Catalysed by dihydrofolate reductase: BA939_04745.
- Tetrahydrofolate <=> 10-Formyltetrahydrofolate. 10-Formyltetrahydrofolate + H2O <=> Formate + Tetrahydrofolate (R00944, EC 3.5.1.10). Catalysed by formyltetrahydrofolate deformylase: BA939_06740, BA939_25100.
- Folinic acid <=> 5,10-Methenyltetrahydrofolate. ATP + Folinic acid + H+ <=> ADP + Orthophosphate + 5,10-Methenyltetrahydrofolate (R02301, EC 6.3.3.2). Catalysed by 5-formyltetrahydrofolate cyclo-ligase: BA939_23365.
- Tetrahydrofolate <=> 10-Formyltetrahydrofolate. L-Methionyl-tRNA + 10-Formyltetrahydrofolate <=> Tetrahydrofolate + N-Formylmethionyl-tRNA (R03940, EC 2.1.2.9). Catalysed by methionyl-tRNA formyltransferase: BA939_10510.
- Tetrahydrofolate <=> 5,10-Methenyltetrahydrofolate. 5'-Phosphoribosylglycinamide + 5,10-Methenyltetrahydrofolate + H2O <=> 5'-Phosphoribosyl-N-formylglycinamide + Tetrahydrofolate (R04326, EC 2.1.2.2). Catalysed by phosphoribosylglycinamide formyltransferase 1: BA939_00575.
- Folate <=> Tetrahydrofolate. Tetrahydrofolate + 2 NADP+ <=> Folate + 2 NADPH + 2 H+ (R00940, EC 1.5.1.3). Catalysed by dihydrofolate reductase: BA939_04745.
- Dihydrofolate <=> Folate. Dihydrofolate + NADP+ <=> Folate + NADPH + H+ (R02236, EC 1.5.1.3). Catalysed by dihydrofolate reductase: BA939_04745.
- L-Methionine <=> Methanethiol. O-Acetyl-L-homoserine + Methanethiol <=> L-Methionine + Acetate (R00651, EC 2.5.1.49). Catalysed by O-acetylhomoserine (thiol)-lyase: BA939_01070.
- Thiosulfate <=> Sulfite. Thiosulfate + Cyanide ion <=> Sulfite + Thiocyanate (R01931, EC 2.8.1.1). Catalysed by thiosulfate/3-mercaptopyruvate sulfurtransferase: BA939_00900, BA939_20075.
- AMP <=> Adenine. AMP + H2O <=> Adenine + D-Ribose 5-phosphate (R00182, EC 3.2.2.4). Catalysed by AMP nucleosidase: BA939_14240.
- Adenosine <=> Adenine. Adenosine + Orthophosphate <=> Adenine + alpha-D-Ribose 1-phosphate (R01561, EC 2.4.2.1). Catalysed by purine-nucleoside phosphorylase: BA939_09395; purine-nucleoside/S-methyl-5'-thioadenosine phosphorylase / adenosine deaminase: BA939_05490.
- AMP <=> Adenine. AMP + Diphosphate <=> Adenine + 5-Phospho-alpha-D-ribose 1-diphosphate (R00190, EC 2.4.2.7). Catalysed by adenine phosphoribosyltransferase: BA939_05595.
- ATP <=> AMP. ATP + H2O <=> AMP + Diphosphate (R00087, EC 3.6.1.9). Catalysed by nucleoside triphosphate diphosphatase: BA939_02395.
- ATP <=> 3',5'-Cyclic AMP. ATP <=> 3',5'-Cyclic AMP + Diphosphate (R00089, EC 4.6.1.1). Catalysed by adenylate cyclase: BA939_00625, BA939_07505, BA939_21020.
- 3',5'-Cyclic AMP <=> AMP. 3',5'-Cyclic AMP + H2O <=> AMP (R00191, EC 3.1.4.53). Catalysed by 3',5'-cyclic-AMP phosphodiesterase: BA939_05630, BA939_10645, BA939_15800.
- dATP <=> dADP. dATP + Pyruvate <=> dADP + Phosphoenolpyruvate (R01138, EC 2.7.1.40). Catalysed by pyruvate kinase: BA939_23205.
- dADP <=> dAMP. ATP + dAMP <=> ADP + dADP (R01547, EC 2.7.4.3). Catalysed by adenylate kinase: BA939_04245.
- dAMP <=> Deoxyadenosine. dAMP + H2O <=> Deoxyadenosine + Orthophosphate (R02088, EC 3.1.3.5, 3.1.3.89). Catalysed by 5'/3'-nucleotidase: BA939_03120; 5'-nucleotidase: BA939_00150, BA939_14380; 5'-nucleotidase / UDP-sugar diphosphatase: BA939_23165.
- Deoxyadenosine <=> Deoxyinosine. Deoxyadenosine + H2O <=> Deoxyinosine + Ammonia (R02556, EC 3.5.4.4). Catalysed by adenosine deaminase: BA939_09420.
- Deoxyadenosine <=> Adenine. Deoxyadenosine + Orthophosphate <=> Adenine + 2-Deoxy-D-ribose 1-phosphate (R02557, EC 2.4.2.1). Catalysed by purine-nucleoside phosphorylase: BA939_09395.
- Methanesulfonic acid <=> Sulfite. Methanesulfonic acid + Reduced FMN + Oxygen <=> FMN + Sulfite + H2O + Formaldehyde (R10206, EC 1.14.14.34, 1.14.14.5). Catalysed by FMN reductase: BA939_25220; alkanesulfonate monooxygenase: BA939_18255, BA939_24870, BA939_24885.
- L-Methionine <=> Methanethiol. L-Methionine + H2O <=> Methanethiol + Ammonia + 2-Oxobutanoate (R00654, EC 4.4.1.11). Catalysed by methionine-gamma-lyase: BA939_22950.
- Cob(I)yrinate a,c diamide <=> Adenosyl cobyrinate a,c diamide. Cob(I)yrinate a,c diamide + ATP <=> Adenosyl cobyrinate a,c diamide + Triphosphate (R05220, EC 2.5.1.17). Catalysed by cob(I)alamin adenosyltransferase: BA939_24130; cob(I)alamin adenosyltransferase: BA939_08610.
- 1-(5'-Phosphoribosyl)-5-amino-4-imidazolecarboxamide <=> 5-Amino-4-imidazolecarboxyamide. 1-(5'-Phosphoribosyl)-5-amino-4-imidazolecarboxamide + Diphosphate <=> 5-Amino-4-imidazolecarboxyamide + 5-Phospho-alpha-D-ribose 1-diphosphate (R04378, EC 2.4.2.7). Catalysed by adenine phosphoribosyltransferase: BA939_05595.
- Hypoxanthine <=> Adenine. Adenine + H2O <=> Hypoxanthine + Ammonia (R01244, EC 3.5.4.2). Catalysed by adenine deaminase: BA939_05885, BA939_25390.
- Hypoxanthine <=> Deoxyinosine. Deoxyinosine + Orthophosphate <=> Hypoxanthine + 2-Deoxy-D-ribose 1-phosphate (R02748, EC 2.4.2.1). Catalysed by purine-nucleoside phosphorylase: BA939_09395.
- IMP <=> Hypoxanthine. IMP + Diphosphate <=> Hypoxanthine + 5-Phospho-alpha-D-ribose 1-diphosphate (R01132, EC 2.4.2.8). Catalysed by hypoxanthine phosphoribosyltransferase: BA939_24070.
- Dimethylallyl diphosphate <=> tRNA containing 6-isopentenyladenosine. Dimethylallyl diphosphate + tRNA adenine <=> Diphosphate + tRNA containing 6-isopentenyladenosine (R01122, EC 2.5.1.75). Catalysed by tRNA dimethylallyltransferase: BA939_04710.
- 3-Methyl-2-oxobutanoic acid <=> [Dihydrolipoyllysine-residue (2-methylpropanoyl)transferase] S-(2-methylpropanoyl)dihydrolipoyllysine. 3-Methyl-2-oxobutanoic acid + Enzyme N6-(lipoyl)lysine <=> [Dihydrolipoyllysine-residue (2-methylpropanoyl)transferase] S-(2-methylpropanoyl)dihydrolipoyllysine + CO2 (R01701, EC 1.2.4.4). Catalysed by 2-oxoisovalerate dehydrogenase E1 component subunit alpha: BA939_24660; 2-oxoisovalerate dehydrogenase E1 component subunit beta: BA939_24665.
- 2-Oxobutanoate <=> 2-(alpha-Hydroxypropyl)thiamine diphosphate. 2-Oxobutanoate + Thiamin diphosphate <=> 2-(alpha-Hydroxypropyl)thiamine diphosphate + CO2 (R10996, EC 1.2.4.4). Catalysed by 2-oxoisovalerate dehydrogenase E1 component subunit alpha: BA939_24660; 2-oxoisovalerate dehydrogenase E1 component subunit beta: BA939_24665.
- 2-(alpha-Hydroxypropyl)thiamine diphosphate <=> Enzyme N6-(S-propyldihydrolipoyl)lysine. 2-(alpha-Hydroxypropyl)thiamine diphosphate + Enzyme N6-(lipoyl)lysine <=> Enzyme N6-(S-propyldihydrolipoyl)lysine + Thiamin diphosphate (R10997, EC 1.2.4.4). Catalysed by 2-oxoisovalerate dehydrogenase E1 component subunit alpha: BA939_24660; 2-oxoisovalerate dehydrogenase E1 component subunit beta: BA939_24665.
- (S)-3-Methyl-2-oxopentanoic acid <=> [Dihydrolipoyllysine-residue (2-methylpropanoyl)transferase] S-(2-methylbutanoyl)dihydrolipoyllysine. (S)-3-Methyl-2-oxopentanoic acid + Enzyme N6-(lipoyl)lysine <=> [Dihydrolipoyllysine-residue (2-methylpropanoyl)transferase] S-(2-methylbutanoyl)dihydrolipoyllysine + CO2 (R04225, EC 1.2.4.4). Catalysed by 2-oxoisovalerate dehydrogenase E1 component subunit alpha: BA939_24660; 2-oxoisovalerate dehydrogenase E1 component subunit beta: BA939_24665.
- (S)-2-Methylbutanoyl-CoA <=> [Dihydrolipoyllysine-residue (2-methylpropanoyl)transferase] S-(2-methylbutanoyl)dihydrolipoyllysine. (S)-2-Methylbutanoyl-CoA + Enzyme N6-(dihydrolipoyl)lysine <=> CoA + [Dihydrolipoyllysine-residue (2-methylpropanoyl)transferase] S-(2-methylbutanoyl)dihydrolipoyllysine (R03174, EC 2.3.1.168). Catalysed by 2-oxoisovalerate dehydrogenase E2 component (dihydrolipoyl transacylase): BA939_24670.
- alpha-D-Glucose <=> D-Fructose (R00878, EC 5.3.1.5). Catalysed by xylose isomerase: BA939_25670.
- D-Fructose <=> D-Fructose 6-phosphate. ATP + D-Fructose <=> ADP + D-Fructose 6-phosphate (R00760, EC 2.7.1.4). Catalysed by fructokinase: BA939_10675.
- D-Fructose 1-phosphate <=> Glycerone phosphate. D-Fructose 1-phosphate <=> Glycerone phosphate + D-Glyceraldehyde (R02568, EC 4.1.2.13). Catalysed by fructose-bisphosphate aldolase, class I: BA939_23320.
- D-Mannose <=> D-Mannose 6-phosphate. Protein N(pi)-phospho-L-histidine + D-Mannose <=> Protein histidine + D-Mannose 6-phosphate (R02630, EC 2.7.1.191). Catalysed by mannose PTS system EIIA component: BA939_08895.
- alpha-D-Glucose <=> beta-D-Glucose (R01602, EC 5.1.3.3). Catalysed by aldose 1-epimerase: BA939_08180, BA939_17250, BA939_20685.
- beta-D-Glucose <=> beta-D-Glucose 6-phosphate. ATP + beta-D-Glucose <=> ADP + beta-D-Glucose 6-phosphate (R01600, EC 2.7.1.2). Catalysed by glucokinase: BA939_09645.
- CTP <=> CMP. CTP + H2O <=> CMP + Diphosphate (R00515, EC 3.6.1.9, 3.6.1.-). Catalysed by nucleoside triphosphate diphosphatase: BA939_02395; nucleoside triphosphate pyrophosphatase: BA939_08755, BA939_11240.
- CMP <=> Cytidine. CMP + H2O <=> Cytidine + Orthophosphate (R00511, EC 3.1.3.5). Catalysed by 5'/3'-nucleotidase: BA939_03120; 5'-nucleotidase / UDP-sugar diphosphatase: BA939_23165.
- Cytidine <=> Uridine. Cytidine + H2O <=> Uridine + Ammonia (R01878, EC 3.5.4.5). Catalysed by cytidine deaminase: BA939_09390.
- Uracil <=> Cytosine. Cytosine + H2O <=> Uracil + Ammonia (R00974, EC 3.5.4.1). Catalysed by cytosine/creatinine deaminase: BA939_19375.
- Uracil <=> Pseudouridine 5'-phosphate. Uracil + D-Ribose 5-phosphate <=> Pseudouridine 5'-phosphate + H2O (R01055, EC 4.2.1.70). Catalysed by pseudouridylate synthase: BA939_04070.
- CDP <=> CMP. ATP + CMP <=> ADP + CDP (R00512, EC 2.7.4.25). Catalysed by CMP/dCMP kinase: BA939_20580.
- dCTP <=> dUTP. dCTP + H2O <=> dUTP + Ammonia (R02325, EC 3.5.4.13). Catalysed by dCTP deaminase: BA939_10830.
- dUDP <=> dUMP. ATP + dUMP <=> ADP + dUDP (R02098, EC 2.7.4.9). Catalysed by dTMP kinase: BA939_02210.
- L-Lysine <=> (3S)-3,6-Diaminohexanoate (R00461, EC 5.4.3.2). Catalysed by lysine 2,3-aminomutase: BA939_07390.
- D-Lysine <=> 6-Amino-2-oxohexanoate. D-Lysine + 2-Oxo acid <=> 6-Amino-2-oxohexanoate + D-Amino acid (R02851, EC 2.6.1.21). Catalysed by D-alanine transaminase: BA939_06985.
- L-Serine <=> Dehydroalanine. L-Serine <=> Dehydroalanine + H2O (R00590, EC 4.3.1.17). Catalysed by L-serine dehydratase: BA939_03475.
- L-Serine <=> 5,10-Methylenetetrahydromethanopterin. L-Serine + 5,6,7,8-Tetrahydromethanopterin <=> 5,10-Methylenetetrahydromethanopterin + Glycine + H2O (R09099, EC 2.1.2.1). Catalysed by glycine hydroxymethyltransferase: glyA.
- D-Glycerate <=> 2-Hydroxy-3-oxopropanoate. D-Glycerate + NAD+ <=> 2-Hydroxy-3-oxopropanoate + NADH + H+ (R01745, EC 1.1.1.60). Catalysed by 2-hydroxy-3-oxopropionate reductase: BA939_08260, BA939_26225.
- D-Glycerate <=> 2-Hydroxy-3-oxopropanoate. D-Glycerate + NADP+ <=> 2-Hydroxy-3-oxopropanoate + NADPH + H+ (R01747, EC 1.1.1.60). Catalysed by 2-hydroxy-3-oxopropionate reductase: BA939_08260, BA939_26225.
- N-Acetyl-D-glucosamine <=> N-Acetyl-alpha-D-glucosamine 1-phosphate. N-Acetyl-D-glucosamine + ATP <=> N-Acetyl-alpha-D-glucosamine 1-phosphate + ADP (R08968, EC 2.7.1.162, 2.7.1.-). Catalysed by N-acetylmuramate 1-kinase: BA939_08875.
- Chitobiose <=> N-Acetyl-D-glucosamine. Chitobiose + H2O <=> 2 N-Acetyl-D-glucosamine (R00022, EC 3.2.1.52). Catalysed by beta-N-acetylhexosaminidase: BA939_03155; hexosaminidase: BA939_07585.
- Uroporphyrinogen I <=> Coproporphyrinogen I. Uroporphyrinogen I <=> Coproporphyrinogen I + 4 CO2 (R04972, EC 4.1.1.37). Catalysed by uroporphyrinogen decarboxylase: BA939_08745.
- Heme <=> Heme O. Heme + H2O + trans,trans-Farnesyl diphosphate <=> Heme O + Diphosphate (R07411, EC 2.5.1.141). Catalysed by heme o synthase: BA939_12780.
- Heme O <=> Heme A. Heme O + H2O + 2 Acceptor <=> Heme A + 2 Reduced acceptor (R07412, EC 1.17.99.9). Catalysed by heme a synthase: BA939_01030.
- Hydroxyproline <=> L-1-Pyrroline-3-hydroxy-5-carboxylate. Hydroxyproline + NAD+ <=> L-1-Pyrroline-3-hydroxy-5-carboxylate + NADH + H+ (R03291, EC 1.5.1.2). Catalysed by pyrroline-5-carboxylate reductase: BA939_05465, BA939_21155.
- Hydroxyproline <=> L-1-Pyrroline-3-hydroxy-5-carboxylate. Hydroxyproline + NADP+ <=> L-1-Pyrroline-3-hydroxy-5-carboxylate + NADPH + H+ (R03293, EC 1.5.1.2). Catalysed by pyrroline-5-carboxylate reductase: BA939_05465, BA939_21155.
- alpha-D-Ribose 1-phosphate <=> D-Ribose 5-phosphate (R01057, EC 5.4.2.2, 5.4.2.7). Catalysed by phosphoglucomutase: BA939_20725; phosphopentomutase: BA939_09425.
- UMP <=> UTP. UTP + H2O <=> UMP + Diphosphate (R00662, EC 3.6.1.9, 3.6.1.-). Catalysed by nucleoside triphosphate diphosphatase: BA939_02395; nucleoside triphosphate pyrophosphatase: BA939_08755, BA939_11240.
- UMP <=> Uridine. UMP + H2O <=> Uridine + Orthophosphate (R00963, EC 3.1.3.5). Catalysed by 5'/3'-nucleotidase: BA939_03120; 5'-nucleotidase / UDP-sugar diphosphatase: BA939_23165.
- UMP <=> Uracil. UMP + Diphosphate <=> Uracil + 5-Phospho-alpha-D-ribose 1-diphosphate (R00966, EC 2.4.2.9). Catalysed by uracil phosphoribosyltransferase: BA939_09415.
- Thiamin diphosphate <=> Thiamin triphosphate. Thiamin diphosphate + ADP <=> Thiamin triphosphate + AMP (R11319, EC 2.7.4.3). Catalysed by adenylate kinase: BA939_04245.
- Inositol 1-phosphate <=> myo-Inositol. Inositol 1-phosphate + H2O <=> myo-Inositol + Orthophosphate (R01185, EC 3.1.3.25). Catalysed by myo-inositol-1(or 4)-monophosphatase: BA939_12415, BA939_17215, BA939_19080, BA939_19130, BA939_23275.
- myo-Inositol <=> 2,4,6/3,5-Pentahydroxycyclohexanone. myo-Inositol + NAD+ <=> 2,4,6/3,5-Pentahydroxycyclohexanone + NADH + H+ (R01183, EC 1.1.1.18). Catalysed by myo-inositol 2-dehydrogenase / D-chiro-inositol 1-dehydrogenase: BA939_21025, BA939_26015.
- 2,4,6/3,5-Pentahydroxycyclohexanone <=> 3D-3,5/4-Trihydroxycyclohexane-1,2-dione. 2,4,6/3,5-Pentahydroxycyclohexanone <=> 3D-3,5/4-Trihydroxycyclohexane-1,2-dione + H2O (R02782, EC 4.2.1.44). Catalysed by inosose dehydratase: BA939_21285, BA939_25815.
- 3D-3,5/4-Trihydroxycyclohexane-1,2-dione <=> 5-Deoxy-D-glucuronate. 3D-3,5/4-Trihydroxycyclohexane-1,2-dione + H2O <=> 5-Deoxy-D-glucuronate (R08603, EC 3.7.1.22). Catalysed by 3D-(3,5/4)-trihydroxycyclohexane-1,2-dione acylhydrolase (decyclizing): BA939_25820.
- 5-Deoxy-D-glucuronate <=> 2-Deoxy-5-keto-D-gluconic acid (R08503, EC 5.3.1.30). Catalysed by 5-deoxy-glucuronate isomerase: BA939_25810.
- Menaquinone <=> Menaquinol. Menaquinone + H+ + NADH <=> Menaquinol + NAD+ (R02964, EC 1.6.5.2). Catalysed by NAD(P)H dehydrogenase (quinone): BA939_03320; NAD(P)H dehydrogenase (quinone): BA939_22045.
- 4-Hydroxybenzoate <=> 3,4-Dihydroxybenzoate. 4-Hydroxybenzoate + Oxygen + NADPH + H+ <=> 3,4-Dihydroxybenzoate + NADP+ + H2O (R01298, EC 1.14.13.2). Catalysed by p-hydroxybenzoate 3-monooxygenase: BA939_25965.
- 2-Polyprenyl-6-methoxyphenol <=> 2-Polyprenyl-6-methoxy-1,4-benzoquinone. 2-Polyprenyl-6-methoxyphenol + Oxygen <=> 2-Polyprenyl-6-methoxy-1,4-benzoquinone + H2O (R08773, EC 1.14.13.-). Catalysed by 2-octaprenyl-6-methoxyphenol hydroxylase: BA939_03650, BA939_08345.
- 2-Polyprenyl-6-methoxy-1,4-benzoquinone <=> 2-Polyprenyl-3-methyl-6-methoxy-1,4-benzoquinone. 2-Polyprenyl-6-methoxy-1,4-benzoquinone + S-Adenosyl-L-methionine <=> 2-Polyprenyl-3-methyl-6-methoxy-1,4-benzoquinone + S-Adenosyl-L-homocysteine (R08774). Catalysed by demethylmenaquinone methyltransferase / 2-methoxy-6-polyprenyl-1,4-benzoquinol methylase: BA939_10280.
- 2-Polyprenyl-3-methyl-6-methoxy-1,4-benzoquinone <=> 2-Polyprenyl-3-methyl-5-hydroxy-6-methoxy-1,4-benzoquinone. 2-Polyprenyl-3-methyl-6-methoxy-1,4-benzoquinone + Reduced acceptor + Oxygen <=> 2-Polyprenyl-3-methyl-5-hydroxy-6-methoxy-1,4-benzoquinone + Acceptor + H2O (R08775, EC 1.14.13.-). Catalysed by 3-demethoxyubiquinol 3-hydroxylase: BA939_12955.
- Links Ubiquinol and Ubiquinone. 2 Ubiquinol + Oxygen + 4 H+ <=> 2 Ubiquinone + 2 H2O + 4 H+ (R11325, EC 7.1.1.7). Catalysed by cytochrome bd ubiquinol oxidase subunit I: BA939_20650; cytochrome bd ubiquinol oxidase subunit II: BA939_20645.
- Links Ubiquinol and Ubiquinone. 2 Ubiquinol + Oxygen + 8 H+ <=> 2 Ubiquinone + 2 H2O + 8 H+ (R11335, EC 7.1.1.3). Catalysed by cytochrome o ubiquinol oxidase subunit II: BA939_09450, BA939_15330; cytochrome o ubiquinol oxidase subunit I: BA939_09445, BA939_15325.
- Carboxynorspermidine <=> Norspermidine. Carboxynorspermidine <=> Norspermidine + CO2 (R09082, EC 4.1.1.96). Catalysed by carboxynorspermidine decarboxylase: BA939_20275.
- meso-2,6-Diaminoheptanedioate <=> UDP-N-acetylmuramoyl-L-alanyl-gamma-D-glutamyl-meso-2,6-diaminopimelate. ATP + UDP-N-acetylmuramoyl-L-alanyl-D-glutamate + meso-2,6-Diaminoheptanedioate <=> ADP + Orthophosphate + UDP-N-acetylmuramoyl-L-alanyl-gamma-D-glutamyl-meso-2,6-diaminopimelate (R02788, EC 6.3.2.13). Catalysed by UDP-N-acetylmuramoyl-L-alanyl-D-glutamate--2,6-diaminopimelate ligase: BA939_04985.
- UDP-N-acetylmuramoyl-L-alanyl-gamma-D-glutamyl-meso-2,6-diaminopimelate <=> UDP-N-acetylmuramoyl-L-alanyl-D-glutamyl-6-carboxy-L-lysyl-D-alanyl-D-alanine. ATP + UDP-N-acetylmuramoyl-L-alanyl-gamma-D-glutamyl-meso-2,6-diaminopimelate + D-Alanyl-D-alanine <=> ADP + Orthophosphate + UDP-N-acetylmuramoyl-L-alanyl-D-glutamyl-6-carboxy-L-lysyl-D-alanyl-D-alanine (R04617, EC 6.3.2.10). Catalysed by UDP-N-acetylmuramoyl-tripeptide--D-alanyl-D-alanine ligase: BA939_04980.
- UDP-N-acetylmuramoyl-L-alanyl-D-glutamyl-6-carboxy-L-lysyl-D-alanyl-D-alanine <=> Undecaprenyl-diphospho-N-acetylmuramoyl-L-alanyl-D-glutamyl-meso-2,6-diaminopimeloyl-D-alanyl-D-alanine. UDP-N-acetylmuramoyl-L-alanyl-D-glutamyl-6-carboxy-L-lysyl-D-alanyl-D-alanine + di-trans,poly-cis-Undecaprenyl phosphate <=> UMP + Undecaprenyl-diphospho-N-acetylmuramoyl-L-alanyl-D-glutamyl-meso-2,6-diaminopimeloyl-D-alanyl-D-alanine (R05630, EC 2.7.8.13). Catalysed by phospho-N-acetylmuramoyl-pentapeptide-transferase: BA939_04975.
- Undecaprenyl-diphospho-N-acetylmuramoyl-L-alanyl-D-glutamyl-meso-2,6-diaminopimeloyl-D-alanyl-D-alanine <=> Undecaprenyl-diphospho-N-acetylmuramoyl-(N-acetylglucosamine)-L-alanyl-D-glutamyl-meso-2,6-diaminopimeloyl-D-alanyl-D-alanine. Undecaprenyl-diphospho-N-acetylmuramoyl-L-alanyl-D-glutamyl-meso-2,6-diaminopimeloyl-D-alanyl-D-alanine + UDP-N-acetyl-alpha-D-glucosamine <=> Undecaprenyl-diphospho-N-acetylmuramoyl-(N-acetylglucosamine)-L-alanyl-D-glutamyl-meso-2,6-diaminopimeloyl-D-alanyl-D-alanine + UDP (R05032, EC 2.4.1.227). Catalysed by UDP-N-acetylglucosamine--N-acetylmuramyl-(pentapeptide) pyrophosphoryl-undecaprenol N-acetylglucosamine transferase: BA939_04960.
- UDP-glucose <=> D-Glucose 1-phosphate. UDP-glucose + H2O <=> UMP + D-Glucose 1-phosphate (R00287, EC 3.6.1.9). Catalysed by nucleoside triphosphate diphosphatase: BA939_02395.
- Sucrose <=> D-Glucose + D-Fructose. Sucrose + H2O <=> D-Fructose + D-Glucose (R00801, EC 3.2.1.20, 3.2.1.26). Catalysed by alpha-glucosidase: BA939_05900, BA939_11835; beta-fructofuranosidase: BA939_13925.
- UDP-glucose <=> Cellulose. UDP-glucose + Cellulose <=> UDP + Cellulose (R02889, EC 2.4.1.12). Catalysed by cellulose synthase (UDP-forming): BA939_18475.
- Cellobiose <=> D-Glucose. Cellobiose + H2O <=> 2 D-Glucose (R00306, EC 3.2.1.21). Catalysed by beta-glucosidase: BA939_25675.
- Cellodextrin <=> Cellobiose. Cellodextrin + (n-2) H2O <=> (n-2) D-Glucose + Cellobiose (R02887, EC 3.2.1.21). Catalysed by beta-glucosidase: BA939_25675.
